Pathway: Starch and sucrose metabolism - Labrenzia sp. CP4
KEGG pathway lap00500
Organism: Labrenzia sp. CP4 (Prokaryotes > Bacteria > Alphaproteobacteria > Labrenzia)
Genes are placed on KEGG's reference pathway by orthology. The organism may not use every step.
Only part of this genome's gene assignments is listed here.
Class: Metabolism > Carbohydrate metabolism

Reactions
D-Glucose 1-phosphate => UDP-glucose. UTP + D-Glucose 1-phosphate <=> Diphosphate + UDP-glucose (R00289, EC 2.7.7.9). Catalysed by UTP--glucose-1-phosphate uridylyltransferase: ACP90_14790.
D-Glucose 1-phosphate <=> D-Glucose 6-phosphate (R08639, EC 5.4.2.2). Catalysed by phosphomannomutase / phosphoglucomutase: ACP90_24415.
D-Glucose => D-Glucose 6-phosphate. ATP + D-Glucose <=> ADP + D-Glucose 6-phosphate (R00299, EC 2.7.1.2). Catalysed by glucokinase: ACP90_24520, ACP90_27105.
D-Glucose 6-phosphate <=> D-Fructose 6-phosphate (R00771, EC 5.3.1.9). Catalysed by glucose-6-phosphate isomerase: ACP90_09890.
alpha,alpha-Trehalose => alpha,alpha'-Trehalose 6-phosphate. alpha,alpha-Trehalose + Protein N(pi)-phospho-L-histidine <=> alpha,alpha'-Trehalose 6-phosphate + Protein histidine (R02780, EC 2.7.1.201). Catalysed by sugar PTS system EIIA component: ACP90_15860.
Cellobiose => D-Glucose. Cellobiose + H2O <=> 2 D-Glucose (R00306, EC 3.2.1.21). Catalysed by beta-glucosidase: ACP90_09440.
Cellulose => Cellodextrin. Cellulose + H2O <=> Cellulose + Cellodextrin (R11307, EC 3.2.1.4). Catalysed by endoglucanase: ACP90_20875.
Cellodextrin => Cellobiose + D-Glucose. Cellodextrin + (n-2) H2O <=> (n-2) D-Glucose + Cellobiose (R02887, EC 3.2.1.21). Catalysed by beta-glucosidase: ACP90_09440.
Cellodextrin <=> Cellobiose (R11308, EC 3.2.1.4). Catalysed by endoglucanase: ACP90_20875.
Maltose => D-Glucose. Maltose + H2O <=> 2 D-Glucose (R00028, EC 3.2.1.20). Catalysed by alpha-glucosidase: ACP90_03865, ACP90_23870.
Maltose => Maltose 6'-phosphate. Protein N(pi)-phospho-L-histidine + Maltose <=> Protein histidine + Maltose 6'-phosphate (R04111, EC 2.7.1.208). Catalysed by sugar PTS system EIIA component: ACP90_15860.
Sucrose => D-Glucose + D-Fructose. Sucrose + H2O <=> D-Fructose + D-Glucose (R00801, EC 3.2.1.20, 3.2.1.26). Catalysed by alpha-glucosidase: ACP90_03865, ACP90_23870; beta-fructofuranosidase: ACP90_19450.
D-Fructose => D-Fructose 6-phosphate. ATP + D-Fructose <=> ADP + D-Fructose 6-phosphate (R00760, EC 2.7.1.4). Catalysed by fructokinase: ACP90_09930, ACP90_16635.
Sucrose 6-phosphate => D-Fructose + D-Glucose 6-phosphate. Sucrose 6-phosphate + H2O <=> D-Fructose + D-Glucose 6-phosphate (R03921, EC 3.2.1.26). Catalysed by beta-fructofuranosidase: ACP90_19450.
UDP-glucose => Cellulose. UDP-glucose + Cellulose <=> UDP + Cellulose (R02889, EC 2.4.1.12). Catalysed by cellulose synthase (UDP-forming): ACP90_06715.
beta-D-Glucoside => D-Glucose. beta-D-Glucoside + H2O <=> D-Glucose + ROH (R03527, EC 3.2.1.21). Catalysed by beta-glucosidase: ACP90_09440.
